MD3 (SystemsBioinformatics/pub-data): MetaDraft reactions usr-iNJ661
Organism: Lactiplantibacillus plantarum WCFS1
18 reactions and 9 genes.

- Meso-2,6-Diaminoheptanedioate + ATP + UDP-N-glycolylmuramoyl-L-alanyl-D-glutamate -> ADP + H+ + Phosphate + UDP-N-glycolylmuramoyl-L-alanyl-D-gamma-glutamyl-meso-2,6-diaminopimelate in the cytosol. UGAGDS, encoded by lp_0977 [lp_0977_Rv2158c].
- Glycolate + O2 -> Glyoxylate + Hydrogen peroxide in the cytosol. Glycolate oxidase (EC 1.1.3.15), encoded by lp_0291 [lp_0291_Rv1257c].
- 2-Demethylmenaquinone 8 + Glycolate -> 2-Demethylmenaquinol 8 + Glyoxylate in the cytosol. Glycolate oxidase, encoded by lp_0291 [lp_0291_Rv1257c].
- DTDP-L-rhamnose + Undecaprenyl diphospho N-acetyl-glucosamine -> DTDP + H+ + Rhamanosyl-N-acetylglucosamyl-undecaprenyl diphosphate in the cytosol. Rhamnosyltransferase (LPS O16 antigen biosynthesis), encoded by lp_1215 [lp_1215_Rv3265c].
- L-Lactate + Ubiquinone-8 -> Pyruvate + Ubiquinol-8 in the cytosol. L-Lactate dehydrogenase (ubiquinone) (EC 1.1.2.3), encoded by lp_3586 [lp_3586_Rv1872c].
- Ornithine [extracellular space] <-> Ornithine [cytosol]. Ornithine transport via diffusion, encoded by lp_3278 [lp_3278_Rv2320c].
- H+ [extracellular space] + L-Threonine [extracellular space] <-> H+ [cytosol] + L-Threonine [cytosol]. L threonine reversible transport via proton symport, encoded by lp_0068 [lp_0068_Rv3737].
- Meso-2,6-Diaminoheptanedioate + ATP + UDP-N-acetylmuramoyl-L-alanyl-D-glutamate -> ADP + H+ + Phosphate + UDP-N-acetylmuramoyl-L-alanyl-D-gamma-glutamyl-meso-2,6-diaminopimelate in the cytosol. UDP-N-acetylmuramoyl-L-alanyl-D-glutamyl-meso-2,6-diaminopimelate synthetase (EC 6.3.2.13), encoded by lp_0977 [lp_0977_Rv2158c].
- Glycolate + Ubiquinone-8 -> Glyoxylate + Ubiquinol-8 in the cytosol. Glycolate oxidase, encoded by lp_0291 [lp_0291_Rv1257c].
- 2 H+ [cytosol] + Nitrate [cytosol] + Ubiquinol-8 [cytosol] -> H2O [cytosol] + 2 H+ [extracellular space] + Nitrite [cytosol] + Ubiquinone-8 [cytosol]. Nitrate reductase (Ubiquinol-8), encoded by lp_1500 [lp_1500_Rv1164].
- 3',5'-Cyclic GMP + H2O -> GMP + H+ in the cytosol. 3',5'-cyclic-nucleotide phosphodiesterase (EC 3.1.4.17, 3.1.4.35), encoded by lp_3251 [lp_3251_Rv0805].
- CAMP + H2O -> AMP + H+ in the cytosol. 3',5'-cyclic-nucleotide phosphodiesterase (EC 3.1.4.17, 3.1.4.53), encoded by lp_3251 [lp_3251_Rv0805].
- ATP [cytosol] + Glycerol 3-phosphate [extracellular space] + H2O [cytosol] -> ADP [cytosol] + Glycerol 3-phosphate [cytosol] + H+ [cytosol] + Phosphate [cytosol]. Sn-Glycerol 3-phosphate transport via ABC system (EC 3.6.3.20), encoded by lp_1326 [lp_1326_Rv2834c].
- L-Arginine [extracellular space] <-> L-Arginine [cytosol]. ARGtiDF, encoded by lp_3278 [lp_3278_Rv2320c].
- L-Lysine [extracellular space] <-> L-Lysine [cytosol]. LYStiDF, encoded by lp_3278 [lp_3278_Rv2320c].
- Glycolate + Menaquinone 8 -> Glyoxylate + Menaquinol 8 in the cytosol. Glycolate oxidase, encoded by lp_0291 [lp_0291_Rv1257c].
- 2 H+ [cytosol] + Menaquinol 8 [cytosol] + Nitrate [cytosol] -> H2O [cytosol] + 2 H+ [extracellular space] + Menaquinone 8 [cytosol] + Nitrite [cytosol]. Nitrate reductase (Menaquinol-8), encoded by lp_1500 [lp_1500_Rv1164].
- L-Lactate + Menaquinone 8 -> Menaquinol 8 + Pyruvate in the cytosol. L-Lactate dehydrogenase (menaquinone) (EC 1.1.2.3), encoded by lp_3586 [lp_3586_Rv1872c].